One subsystem of Streptococcus pneumoniae D39 Genome-Scale Metabolic Model (khoa-yelo/StrPne), a genome-scale metabolic model of Streptococcus pneumoniae D39: 107 reactions and 131 genes.
The model file names no subsystems; reactions are grouped by the subsystem or pathway that their identifiers have in BiGG, VMH, KEGG or MetaCyc, so a group may be only a fragment of its pathway.

- Phosphoenolpyruvate [cytosol] + D-Glucose [extracellular space] → Pyruvate [cytosol] + D-Glucose 6-phosphate [cytosol]. D-glucose transport via PEP:Pyr PTS (EC 2.7.1.199), encoded by SPD_0661 and SPD_1496.
- D-Glucosamine [extracellular space] + Phosphoenolpyruvate [cytosol] ⇌ Pyruvate [cytosol] + D-Glucosamine 6-phosphate [cytosol]. D-glucosamine transport via PEP:Pyr PTS, no gene assigned.
- N-Acetyl-D-glucosamine [extracellular space] + Phosphoenolpyruvate [cytosol] ⇌ Pyruvate [cytosol] + N-Acetyl-D-glucosamine 6-phosphate [cytosol]. N-Acetyl-D-glucosamine transport via PEP:Pyr PTS, no gene assigned.
- Arbutin [extracellular space] + Phosphoenolpyruvate [cytosol] → Arbutin 6-phosphate [cytosol] + Pyruvate [cytosol]. arbutin transport via PEP:Pyr PTS (EC 2.7.1.-), encoded by SPD_0661 or SPD_0502.
- Salicin + Phosphoenolpyruvate → Salicin 6-phosphate + Pyruvate in the cytosol. salicin transport via PEP:Pyr PTS (EC 2.7.1.-), encoded by SPD_0661 or SPD_0502.
- D-Mannitol [extracellular space] + Phosphoenolpyruvate [cytosol] → D-Mannitol 1-phosphate [cytosol] + Pyruvate [cytosol]. mannitol transport via PEP:Pyr PTS (EC 2.7.1.197), encoded by SPD_0362 and SPD_0360.
- D-Mannose [extracellular space] + Phosphoenolpyruvate [cytosol] → D-Mannose 6-phosphate [cytosol] + Pyruvate [cytosol]. D-mannose transport via PEP:Pyr PTS (EC 2.7.1.191), encoded by SPD_0066 and SPD_0067 and SPD_0068 and SPD_0069 and SPD_0262 and SPD_0263 and SPD_0264 and SPD_1989 and SPD_1990 and SPD_1991 and SPD_1992.
- D-Fructose [extracellular space] + Phosphoenolpyruvate [cytosol] → D-Fructose 1-phosphate [cytosol] + Pyruvate [cytosol]. D-fructose transport via PEP:Pyr PTS (EC 2.7.1.202), encoded by SPD_0773.
- Lactose [extracellular space] + Phosphoenolpyruvate [cytosol] → Lactose-6-phosphate [cytosol] + Pyruvate [cytosol]. lactose transport via PEP:Pyr PTS (EC 2.7.1.207), encoded by SPD_0426 and SPD_0428 and SPD_1047 and SPD_1048.
- N-Acetyl-D-galactosamine [extracellular space] + Phosphoenolpyruvate [cytosol] → N Acetyl D galactosamine 6 phosphate [cytosol] + Pyruvate [cytosol]. N-acetylgalactosamine transport via PEP:Pyr PTS (EC 2.7.1.-), encoded by SPD_0293 and SPD_0295 and SPD_0296 and SPD_0297.
- D_Galactosamine [extracellular space] + Phosphoenolpyruvate [cytosol] → D Galactosamine 6 phosphate [cytosol] + Pyruvate [cytosol]. D-galactosamine transport via PEP:Pyr PTS (EC 2.7.1.-), encoded by SPD_0293.
- Sucrose [extracellular space] + Phosphoenolpyruvate [cytosol] → Sucrose 6-phosphate [cytosol] + Pyruvate [cytosol]. Sucrose transport via PEP:Pyr PTS (EC 2.7.1.-), encoded by SPD_1532.
- L-Ascorbate [extracellular space] + Phosphoenolpyruvate [cytosol] → L-ascorbate-6-phosphate [cytosol] + Pyruvate [cytosol]. ascorbate transport via PEP:Pyr PTS (EC 2.7.1.194), encoded by SPD_1845 and SPD_1846 and SPD_1847 and SPD_1959 and SPD_1960.
- Trehalose [extracellular space] + Phosphoenolpyruvate [cytosol] → Pyruvate [cytosol] + alpha,alpha'-Trehalose 6-phosphate [cytosol]. trehalose transport via PEP:Pyr PTS (EC 2.7.1.201), encoded by SPD_0661 and SPD_1664.
- Maltose [extracellular space] + Phosphoenolpyruvate [cytosol] → Maltose 6'-phosphate [cytosol] + Pyruvate [cytosol]. maltose transport via PEP:Pyr PTS (EC 2.7.1.208), encoded by SPD_0661.
- N-Acetylmuramate [extracellular space] + Phosphoenolpyruvate [cytosol] → N-acetylmuramate 6-phosphate [cytosol] + Pyruvate [cytosol]. N-Acetylmuramate transport via PEP:Pyr PTS (EC 2.7.1.192), encoded by SPD_0661.
- 3 H+ [extracellular space] + ADP [cytosol] + Phosphate [cytosol] ⇌ ATP [cytosol] + 2 H+ [cytosol] + H2O [cytosol]. ATP synthase (four protons for one ATP) (EC 3.6.3.14), encoded by SPD_1334 and SPD_1335 and SPD_1336 and SPD_1337 and SPD_1338 and SPD_1339 and SPD_1340 and SPD_1341.
- Fe(III) [extracellular space] + ATP [cytosol] + H2O [cytosol] → Fe(III) [cytosol] + ADP [cytosol] + H+ [cytosol] + Phosphate [cytosol]. iron(III) transport via ABC system (EC 3.6.3.30), encoded by SPD_0226 and SPD_0227 and SPD_1609 and SPD_0223 and SPD_0224 and SPD_1607 and SPD_0225 and SPD_1608.
- Putrescine [extracellular space] + ATP [cytosol] + H2O [cytosol] → ADP [cytosol] + H+ [cytosol] + Phosphate [cytosol] + Putrescine [cytosol]. putrescine transport via ABC system (EC 3.6.3.31), encoded by SPD_1218 and SPD_1220 and SPD_1221 and SPD_1219.
- Spermidine [extracellular space] + ATP [cytosol] + H2O [cytosol] → ADP [cytosol] + H+ [cytosol] + Phosphate [cytosol] + Spermidine [cytosol]. spermidine transport via ABC system (EC 3.6.3.31), encoded by SPD_1218 and SPD_1220 and SPD_1221 and SPD_1219.
- Choline [extracellular space] + ATP [cytosol] + H2O [cytosol] → ADP [cytosol] + Choline [cytosol] + H+ [cytosol] + Phosphate [cytosol]. Choline transport via ABC system, encoded by SPD_1642 and SPD_1643.
- L-Proline [extracellular space] + ATP [cytosol] + H2O [cytosol] → ADP [cytosol] + H+ [cytosol] + Phosphate [cytosol] + L-Proline [cytosol]. L-proline transport via ABC system, encoded by SPD_1642 and SPD_1643.
- Choline sulfate [extracellular space] + ATP [cytosol] + H2O [cytosol] → Choline sulfate [cytosol] + ADP [cytosol] + H+ [cytosol] + Phosphate [cytosol]. Choline sulfate transport via ABC system, encoded by SPD_1642 and SPD_1643.
- L-Carnitine [extracellular space] + ATP [cytosol] + H2O [cytosol] → L-Carnitine [cytosol] + ADP [cytosol] + H+ [cytosol] + Phosphate [cytosol]. L-carnitine transport via ABC system, encoded by SPD_1642 and SPD_1643.
- Glycine betaine [extracellular space] + ATP [cytosol] + H2O [cytosol] → Glycine betaine [cytosol] + ADP [cytosol] + H+ [cytosol] + Phosphate [cytosol]. Glycine betaine transport via ABC system, encoded by SPD_1642 and SPD_1643.
- Crotonobetaine [extracellular space] + ATP [cytosol] + H2O [cytosol] → Crotonobetaine [cytosol] + ADP [cytosol] + H+ [cytosol] + Phosphate [cytosol]. crotonobetaine transport via ABC system, encoded by SPD_1642 and SPD_1643.
- Gamma-butyrobetaine [extracellular space] + ATP [cytosol] + H2O [cytosol] → Gamma-butyrobetaine [cytosol] + ADP [cytosol] + H+ [cytosol] + Phosphate [cytosol]. Gamma butyrobetaine transport via ABC system, encoded by SPD_1642 and SPD_1643.
- ATP [cytosol] + H2O [cytosol] + Maltose [extracellular space] → ADP [cytosol] + H+ [cytosol] + Maltose [cytosol] + Phosphate [cytosol]. maltose transport via ABC system (EC 3.6.3.19), encoded by SPD_1409.
- ATP [cytosol] + H2O [cytosol] + Dextrin C12H20O10 [extracellular space] → ADP [cytosol] + H+ [cytosol] + Dextrin C12H20O10 [cytosol] + Phosphate [cytosol]. Maltodextrin transport via ABC system, encoded by SPD_1409.
- Galactose oligosaccharide [extracellular space] + ATP [cytosol] + H2O [cytosol] → Galactose oligosaccharide [cytosol] + ADP [cytosol] + H+ [cytosol] + Phosphate [cytosol]. Galactose oligosaccharide transport via ABC system, encoded by SPD_1934 and SPD_1409 and SPD_1936 and SPD_1935.
- Maltotriose [extracellular space] + ATP [cytosol] + H2O [cytosol] → Maltotriose [cytosol] + ADP [cytosol] + H+ [cytosol] + Phosphate [cytosol]. Maltotriose transport via ABC system (EC 3.6.3), encoded by (SPD_1934 and SPD_1409 and SPD_1936 and SPD_1935) or (SPD_1677 and SPD_1676 and SPD_1675 and SPD_1409).
- Melibiose [extracellular space] + ATP [cytosol] + H2O [cytosol] → ADP [cytosol] + H+ [cytosol] + Melibiose [cytosol] + Phosphate [cytosol]. Melibiose transport via ABC system, encoded by SPD_1677 and SPD_1676 and SPD_1675 and SPD_1409.
- ATP [cytosol] + H2O [cytosol] + D-Sorbitol [extracellular space] → D-Sorbitol [cytosol] + ADP [cytosol] + H+ [cytosol] + Phosphate [cytosol]. D-sorbitol  transport via ABC system, encoded by SPD_1409.
- ATP [cytosol] + H2O [cytosol] + D-Mannitol [extracellular space] → D-Mannitol [cytosol] + ADP [cytosol] + H+ [cytosol] + Phosphate [cytosol]. Mannitol transport via ABC system, encoded by SPD_1409.
- ATP [cytosol] + H2O [cytosol] + Sucrose [extracellular space] → ADP [cytosol] + H+ [cytosol] + Phosphate [cytosol] + Sucrose [cytosol]. Sucrose  transport via ABC system, encoded by SPD_1409.
- ATP [cytosol] + H2O [cytosol] + Trehalose [extracellular space] → Trehalose [cytosol] + ADP [cytosol] + H+ [cytosol] + Phosphate [cytosol]. Trehalose transport via ABC system, encoded by SPD_1409.
- Cellobiose [extracellular space] + ATP [cytosol] + H2O [cytosol] → ADP [cytosol] + H+ [cytosol] + Phosphate [cytosol] + Cellobiose [cytosol]. Cellobiose transport via ABC system, encoded by SPD_1409.
- N,N'-diacetylchitobiose [extracellular space] + ATP [cytosol] + H2O [cytosol] → ADP [cytosol] + H+ [cytosol] + Phosphate [cytosol] + N,N'-diacetylchitobiose [cytosol]. Chitobiose  transport via ABC system, encoded by SPD_1409.
- ATP [cytosol] + H2O [cytosol] + D-Glucose [extracellular space] → ADP [cytosol] + D-Glucose [cytosol] + H+ [cytosol] + Phosphate [cytosol]. D-glucose transport via ABC system (EC 3.6.3.17), encoded by SPD_1409.
- ATP [cytosol] + H2O [cytosol] + D-Mannose [extracellular space] → ADP [cytosol] + D-Mannose [cytosol] + H+ [cytosol] + Phosphate [cytosol]. Mannose transport via ABC system, encoded by SPD_1409.
- Phosphate [extracellular space] + ATP [cytosol] + H2O [cytosol] ⇌ ADP [cytosol] + H+ [cytosol] + 2 Phosphate [cytosol]. phosphate transport via ABC system, encoded by SPD_1232 and SPD_1910 and SPD_1231 and SPD_1911 and SPD_1230 and SPD_1912 and SPD_1228 and SPD_1229 and SPD_1913.
- L-Glutamine [extracellular space] + ATP [cytosol] + H2O [cytosol] → ADP [cytosol] + L-Glutamine [cytosol] + H+ [cytosol] + Phosphate [cytosol]. L-glutamine transport via ABC system (EC 3.6.3.21), encoded by SPD_0530 and SPD_0528.
- L-Valine [extracellular space] + ATP [cytosol] + H2O [cytosol] → ADP [cytosol] + H+ [cytosol] + Phosphate [cytosol] + L-Valine [cytosol]. L-valine transport via ABC system, encoded by SPD_0652 and SPD_0653 and SPD_0654 and SPD_0655 and SPD_0656.
- H+ [extracellular space] + L-Valine [extracellular space] ⇌ H+ [cytosol] + L-Valine [cytosol]. L-valine transport in via proton symport, no gene assigned.
- L-Leucine [extracellular space] + ATP [cytosol] + H2O [cytosol] → ADP [cytosol] + H+ [cytosol] + L-Leucine [cytosol] + Phosphate [cytosol]. L-leucine transport via ABC system, encoded by SPD_0652 and SPD_0653 and SPD_0654 and SPD_0655 and SPD_0656.
- L-Isoleucine [extracellular space] + ATP [cytosol] + H2O [cytosol] → ADP [cytosol] + H+ [cytosol] + L-Isoleucine [cytosol] + Phosphate [cytosol]. L-isoleucine transport via ABC system, encoded by SPD_0652 and SPD_0653 and SPD_0654 and SPD_0655 and SPD_0656.
- L-Histidine [extracellular space] + ATP [cytosol] + H2O [cytosol] → L-Histidine [cytosol] + ADP [cytosol] + H+ [cytosol] + Phosphate [cytosol]. L-histidine transport via ABC system (EC 3.6.3.21), encoded by SPD_0652 and SPD_0653 and SPD_0654 and SPD_0655 and SPD_0656.
- D-Methionine [extracellular space] + ATP [cytosol] + H2O [cytosol] → D-Methionine [cytosol] + ADP [cytosol] + H+ [cytosol] + Phosphate [cytosol]. D-methionine transport via ABC system, encoded by SPD_0151 and SPD_0154 and SPD_0153.
- Ferrichrome [extracellular space] + ATP [cytosol] + H2O [cytosol] → Ferrichrome [cytosol] + ADP [cytosol] + H+ [cytosol] + Phosphate [cytosol]. ferrichrome transport via ABC system, encoded by SPD_0915 and SPD_1652 and SPD_0916 and SPD_0917 and SPD_1649 and SPD_1650 and SPD_0918 and SPD_1651.
- Fe(III)hydroxamate [extracellular space] + ATP [cytosol] + H2O [cytosol] → Fe(III)hydroxamate [cytosol] + ADP [cytosol] + H+ [cytosol] + Phosphate [cytosol]. Ferric-dicitrate transport via ABC system, encoded by SPD_0915 and SPD_1652 and SPD_0916 and SPD_0917 and SPD_1649 and SPD_1650 and SPD_0918 and SPD_1651.
- Fe(III)dicitrate [extracellular space] + ATP [cytosol] + H2O [cytosol] → 2 Citrate [cytosol] + ADP [cytosol] + Fe(III) [cytosol] + H+ [cytosol] + Phosphate [cytosol]. Iron transport from ferric-dicitrate via ABC system, encoded by SPD_0915 and SPD_1652 and SPD_0916 and SPD_0917 and SPD_1649 and SPD_1650 and SPD_0918 and SPD_1651.
- Fe-enterobactin [extracellular space] + ATP [cytosol] + H2O [cytosol] → Fe-enterobactin [cytosol] + ADP [cytosol] + H+ [cytosol] + Phosphate [cytosol]. Fe-enterobactin transport via ABC system, encoded by SPD_0915 and SPD_1652 and SPD_0916 and SPD_0917 and SPD_1649 and SPD_1650 and SPD_0918 and SPD_1651.
- Zinc [extracellular space] + ATP [cytosol] + H2O [cytosol] → Zinc [cytosol] + ADP [cytosol] + H+ [cytosol] + Phosphate [cytosol]. zinc (Zn+2) transport via ABC system, encoded by (SPD_0888 and SPD_1997 and SPD_1998 and SPD_1999) or (SPD_1463 and SPD_1462 and SPD_1461).
- Mn2+ [extracellular space] + ATP [cytosol] + H2O [cytosol] → Mn2+ [cytosol] + ADP [cytosol] + H+ [cytosol] + Phosphate [cytosol]. Manganese transport via ABC system (EC 3.6.3.35), encoded by SPD_1463 and SPD_1462 and SPD_1461.
- Biotin [extracellular space] + ATP [cytosol] + H2O [cytosol] → ADP [cytosol] + H+ [cytosol] + Biotin [cytosol] + Phosphate [cytosol]. Biotin transport via ABC system, encoded by SPD_0684 and SPD_0435 and SPD_0627 and SPD_1266 and SPD_2046 and SPD_0434 and SPD_0626 and SPD_1267 and SPD_2048 and SPD_2047.
- Phosphoenolpyruvate [cytosol] + Cellobiose [extracellular space] → Cellobiose 6 phosphate [cytosol] + Pyruvate [cytosol]. Cellobiose transport via PEP:Pyr PTS, encoded by SPD_0661 or (SPD_0234 and SPD_0283 and SPD_0424 and SPD_1831 and SPD_0232 and SPD_0281 and SPD_1833 and SPD_0233 and SPD_0279 and SPD_1832).
- Phosphoenolpyruvate [cytosol] + N,N'-diacetylchitobiose [extracellular space] → diacetylchitobiose-6-phosphate [cytosol] + Pyruvate [cytosol]. chitobiose transport via PEP:Pyr PTS, encoded by SPD_0234 and SPD_0283 and SPD_0424 and SPD_1831 and SPD_0232 and SPD_0281 and SPD_1833 and SPD_0233 and SPD_0279 and SPD_1832.
- D-Galactose [extracellular space] + Phosphoenolpyruvate [cytosol] → 6-Phospho-D-galactose [cytosol] + Pyruvate [cytosol]. D-Galactose transport via PEP:Pyr PTS, encoded by SPD_0561 and SPD_0559 and SPD_0560 and SPD_1057.
- Calcium [extracellular space] + H2O [cytosol] + ATP [cytosol] → ADP [cytosol] + Phosphate [cytosol] + Calcium [cytosol] + H+ [cytosol]. calcium transport via ABC system (EC 3.6.3.8), encoded by SPD_1383.
- Sulfate [cytosol] + H+ [extracellular space] ⇌ Sulfate [extracellular space] + H+ [cytosol]. sulfate transport in via proton symport, encoded by SPD_1329 and SPD_2024.
- Chloride [extracellular space] ⇌ Chloride [cytosol]. chlorideion transport out via diffusion, no gene assigned.
- Magnesium [extracellular space] → Magnesium [cytosol]. magnesium transport in/out via permease (no H+), no gene assigned.
- H2O [cytosol] + ATP [cytosol] + Magnesium [extracellular space] → ADP [cytosol] + Phosphate [cytosol] + H+ [cytosol] + Magnesium [cytosol]. magnesium transport via ABC system, no gene assigned.
- Xanthine [extracellular space] + H+ [extracellular space] ⇌ H+ [cytosol] + Xanthine [cytosol]. Xanthine ion-coupled transport, no gene assigned.
- Na+ [extracellular space] + Glycine [extracellular space] ⇌ Na+ [cytosol] + Glycine [cytosol]. glycine reversible transport via sodium symport, encoded by SPD_0372.
- Uracil [extracellular space] + H+ [extracellular space] ⇌ H+ [cytosol] + Uracil [cytosol]. Uracil ion-coupled transport, no gene assigned.
- cobalt2 [extracellular space] → cobalt2 [cytosol]. cobalt transport in/out via permease (no H+), encoded by SPD_0434 and SPD_0626 and SPD_0671 and SPD_1267 and SPD_1385 and SPD_2047 and SPD_2048.
- Maltohexaose [extracellular space] + H2O [cytosol] + ATP [cytosol] → Maltohexaose [cytosol] + ADP [cytosol] + Phosphate [cytosol] + H+ [cytosol]. maltohexaose transport via ABC system, no gene assigned.
- Glycerol [cytosol] ⇌ Glycerol [extracellular space]. glycerol transport in/out via diffusion reversible, no gene assigned.
- L-Methionine [extracellular space] + H2O [cytosol] + ATP [cytosol] → ADP [cytosol] + Phosphate [cytosol] + H+ [cytosol] + L-Methionine [cytosol]. L-Methionine ABC transport, no gene assigned.
- Riboflavin [extracellular space] + H+ [extracellular space] ⇌ H+ [cytosol] + Riboflavin [cytosol]. riboflavin transport in/out via proton symport, no gene assigned.
- CO2 [extracellular space] ⇌ CO2 [cytosol]. CO2 transport via diffusion, no gene assigned.
- O2 [extracellular space] ⇌ O2 [cytosol]. O2 transport via diffusion, no gene assigned.
- Urea [extracellular space] ⇌ Urea [cytosol]. Urea transport via facilitate diffusion, no gene assigned.
- Fe2+ [extracellular space] + H2O [cytosol] + ATP [cytosol] → ADP [cytosol] + Phosphate [cytosol] + H+ [cytosol] + Fe2+ [cytosol]. iron (II) transport via ABC system, no gene assigned.
- D-Alanine [extracellular space] + Na+ [extracellular space] ⇌ D-Alanine [cytosol] + Na+ [cytosol]. alanine reversible transport via sodium symport, encoded by SPD_0372.
- L-Serine [extracellular space] + Na+ [extracellular space] ⇌ L-Serine [cytosol] + Na+ [cytosol]. serine reversible transport via sodium symport, encoded by SPD_1563.
- L-Threonine [extracellular space] + Na+ [extracellular space] ⇌ L-Threonine [cytosol] + Na+ [cytosol]. threonine reversible transport via sodium symport, encoded by SPD_1563.
- L-Arginine [extracellular space] + Ornithine [cytosol] ⇌ Ornithine [extracellular space] + L-Arginine [cytosol]. arginine/ornithine antiporter, no gene assigned.
- H+ [extracellular space] + L-Arginine [extracellular space] → H+ [cytosol] + L-Arginine [cytosol]. L-arginine transport in via proton symport, no gene assigned.
- L-Glutamate [extracellular space] + H+ [extracellular space] → H+ [cytosol] + L-Glutamate [cytosol]. L-glutamate transport in via proton symport, no gene assigned.
- L-Phenylalanine [extracellular space] + H+ [extracellular space] ⇌ H+ [cytosol] + L-Phenylalanine [cytosol]. L-phenylalanine transport in/out via proton symport, no gene assigned.
- Folate [extracellular space] + H+ [extracellular space] ⇌ H+ [cytosol] + Folate [cytosol]. folate transport via proton simport, no gene assigned.
- Ammonia [extracellular space] ⇌ Ammonia [cytosol]. ammonia transport via diffusion, no gene assigned.
- Thiamin [extracellular space] + ATP [cytosol] + H2O [cytosol] → ADP [cytosol] + H+ [cytosol] + Phosphate [cytosol] + Thiamin [cytosol]. thiamine transport via ABC system, no gene assigned.
- L-Cystine [extracellular space] + H+ [extracellular space] ⇌ L-Cystine [cytosol] + H+ [cytosol]. Cystine transport in via proton symport, no gene assigned.
- ppi [extracellular space] + ATP [cytosol] + H2O [cytosol] → ADP [cytosol] + H+ [cytosol] + Phosphate [cytosol] + Diphosphate [cytosol]. diphosphate transport in via ABC system, no gene assigned.
- cytd [extracellular space] + H+ [extracellular space] → Cytidine [cytosol] + H+ [cytosol]. cytidine transport in via proton symport, no gene assigned.
- thym [extracellular space] + H+ [extracellular space] ⇌ thym [cytosol] + H+ [cytosol]. thymine transport in/out via proton symport, no gene assigned.
- D-Galactose [extracellular space] + H+ [extracellular space] → D-Galactose [cytosol] + H+ [cytosol]. D-galactose transport in via proton symport, no gene assigned.
- Cyanocob(III)alamin [extracellular space] + H2O [cytosol] + ATP [cytosol] → Cyanocob(III)alamin [cytosol] + ADP [cytosol] + Phosphate [cytosol] + H+ [cytosol]. vit b12 transport via ABC system, no gene assigned.
- 4-Aminobenzoate [extracellular space] ⇌ 4-Aminobenzoate [cytosol]. para aminobenzoic acid transport, no gene assigned.
- L-Alanine [extracellular space] + H+ [extracellular space] ⇌ L-Alanine [cytosol] + H+ [cytosol]. L-alanine transport in/out via proton symport, no gene assigned.
- L-Alanine [extracellular space] + H+ [extracellular space] ⇌ L-Alanine [cytosol] + H+ [cytosol]. L-alanine transport in/out via proton symport, no gene assigned.
- L-Cysteine [extracellular space] + H+ [extracellular space] ⇌ L-Cysteine [cytosol] + H+ [cytosol]. L-cysteine transport in via proton symport, no gene assigned.
- H2O [extracellular space] ⇌ H2O [cytosol]. H2O transport via diffusion, no gene assigned.
- Pyridoxamine [extracellular space] + H+ [extracellular space] ⇌ H+ [cytosol] + Pyridoxamine [cytosol]. pyridoxamine transport, no gene assigned.
- L-Tryptophan [extracellular space] + H+ [extracellular space] ⇌ H+ [cytosol] + L-Tryptophan [cytosol]. L-tryptophan transport in/out via proton symport, no gene assigned.
- Bicarbonate [extracellular space] + ATP [cytosol] + H2O [cytosol] → Bicarbonate [cytosol] + ADP [cytosol] + H+ [cytosol] + Phosphate [cytosol]. Bicarbonate transport via ABC system, no gene assigned.
- Hydrogen peroxide [cytosol] ⇌ Hydrogen peroxide [extracellular space]. h2o2 transport, no gene assigned.
- Acetate [extracellular space] + H+ [extracellular space] ⇌ Acetate [cytosol] + H+ [cytosol]. acetate transport in/out via proton symport, no gene assigned.
- H+ [extracellular space] + Pyridoxine [extracellular space] → H+ [cytosol] + Pyridoxine [cytosol]. pyridoxin transport via proton symport, no gene assigned.
- potassium [extracellular space] + ATP [cytosol] + H2O [cytosol] + H+ [cytosol] → potassium [cytosol] + ADP [cytosol] + Phosphate [cytosol]. cation-transporting ATPase (EC 3.6.3.10), encoded by SPD_1927.
- H+ [extracellular space] + potassium [cytosol] ⇌ H+ [cytosol] + potassium [extracellular space]. potassium transport out via proton antiport, encoded by SPD_0076 or SPD_0429.
- Cadmium [cytosol] + H+ [extracellular space] + potassium [extracellular space] ⇌ Cadmium [extracellular space] + H+ [cytosol] + potassium [cytosol]. cadminum transport out via antiport, encoded by SPD_0635 and SPD_1436 and SPD_1927.
- H2O [cytosol] + ATP [cytosol] + Copper [cytosol] → Copper [extracellular space] + ADP [cytosol] + Phosphate [cytosol] + H+ [cytosol]. Copper export via ATPase, no gene assigned.
- H2O [cytosol] + ATP [cytosol] + Copper [extracellular space] → ADP [cytosol] + Phosphate [cytosol] + Copper [cytosol] + H+ [cytosol]. Copper transport via ABC system, no gene assigned.

Subsystem: Transport